One subsystem of 70255.15 (emmamglass/ProbioticsAndWomensHealth), a genome-scale metabolic model of Staphylococcus condimenti: 13 reactions and 21 genes.
The model file names no subsystems; reactions are grouped by the subsystem or pathway that their identifiers have in BiGG, VMH, KEGG or MetaCyc, so a group may be only a fragment of its pathway.
The model names genes by KEGG entries, such as dat:HRM2_08670. These are probably homologs, not this organism's own genes.

1. Protein-N(pai)-phosphohistidine:sugar N(pai)-phosphotransferase, EC 2.7.1.69
   D-Mannitol + Protein N-pros-phosphohistidine ⇌ Protein histidine + 1-O-phosphonato-D-mannitol  (cytosol)
   Genes: dat:HRM2_08670 or scv:A4G25_11875 or scv:A4G25_11865

2. Protein-N(pai)-phosphohistidine:sugar N(pai)-phosphotransferase, EC 2.7.1.69
   Sorbitol + Protein N-pros-phosphohistidine ⇌ D-mannitol-1-phosphate + Protein histidine  (cytosol)
   Genes: sca:SCA_2320 or sca:SCA_2321 or scv:A4G25_08550

3. D-sorbitol-6-phosphate:NAD 2-oxidoreductase, EC 1.1.1.140
   NAD + D-mannitol-1-phosphate ⇌ NADH + H+ + D-fructose-6-phosphate  (cytosol)
   Genes: scv:A4G25_08575

4. D-Mannitol-1-Phosphate:Nad+ 5-Oxidoreductase, EC 1.1.1.140
   NAD + D-mannitol-1-phosphate ⇌ NADH + H+ + 6-O-phosphonato-beta-D-fructofuranose  (cytosol)
   Genes: scv:A4G25_11860

5. ATP:D-fructose 6-phosphotransferase, EC 2.7.1.1, 2.7.1.4
   D-Fructose + ATP ⇌ ADP + H+ + 6-O-phosphonato-beta-D-fructofuranose  (cytosol)
   Genes: scv:A4G25_09335

6. D-mannose-6-phosphate aldose-ketose-isomerase, EC 5.3.1.8
   D-mannose-6-phosphate ⇌ 6-O-phosphonato-beta-D-fructofuranose  (cytosol)
   Genes: scv:A4G25_11925 or scv:A4G25_07990

7. Protein-N(pai)-phosphohistidine:sugar N(pai)-phosphotransferase, EC 2.7.1.69
   beta-D-Mannose + Protein N-pros-phosphohistidine ⇌ D-mannose-6-phosphate + Protein histidine  (cytosol)
   Genes: lzh:D1B17_12095

8. Protein-N(pai)-phosphohistidine:sugar N(pai)-phosphotransferase, EC 2.7.1.69
   D-Fructose + Protein N-pros-phosphohistidine ⇌ D-fructose-1-phosphate + Protein histidine  (cytosol)
   Genes: scv:A4G25_05940 or scv:A4G25_07985

9. D-Fructose 1-phosphate D-glyceraldehyde-3-phosphate-lyase, EC 4.1.2.13
   D-fructose-1-phosphate ⇌ Glycerone-phosphate + D-Glyceraldehyde  (cytosol)
   Genes: sca:SCA_1628 or scv:A4G25_09485

10. Fructose-1-Phosphate Kinase, EC 2.7.1.56
   ATP + D-fructose-1-phosphate ⇌ ADP + H+ + D-fructose-1,6-bisphosphate  (cytosol)
   Genes: scv:A4G25_05945

11. D-Allose-6-Phosphate Aldose-Ketose-Isomerase, EC 5.3.1.-
   D-Allose 6-phosphate ⇌ Allulose 6-phosphate  (cytosol)
   Genes: pcay:FRD00_24375 or tmt:Tmath_0186

12. beta-D-Fructan fructohydrolase, EC 3.2.1.80
   Levan + H2O ⇌ D-Fructose  (cytosol)
   Genes: marf:CJ739_2575

13. Mannose-1-Phosphate Guanylyltransferase, EC 2.7.7.13
   D-Mannose1-phosphate + GTP → PPi + GDP-mannose  (cytosol)
   Genes: ful:C4N20_04100

Subsystem: Fructose and mannose metabolism